One subsystem of AGORA2 Escherichia coli HM65, a genome-scale metabolic model of Escherichia coli HM65, version 2.01: 4 reactions and 6 genes.

1. Adenine Phosphoribosyltransferase, EC 2.4.2.7, 2.4.2.8
   Adenine + 5-Phospho-alpha-D-ribose 1-diphosphate => AMP + Diphosphate  (cytosol)
   Genes: HM65_RS12525 or WP_000127356.1

2. Guanine Phosphoribosyltransferase, EC 2.4.2.22, 2.4.2.7, 2.4.2.8
   Guanine + 5-Phospho-alpha-D-ribose 1-diphosphate => GMP + Diphosphate  (cytosol)
   Genes: HM65_RS11660 or HM65_RS24045

3. Hypoxanthine Phosphoribosyltransferase (Hypoxanthine), EC 2.4.2.8
   Hypoxanthine + 5-Phospho-alpha-D-ribose 1-diphosphate => IMP + Diphosphate  (cytosol)
   Genes: HM65_RS11660

4. uracil phosphoribosyltransferase, EC 2.4.2.9
   5-Phospho-alpha-D-ribose 1-diphosphate + uracil => Diphosphate + UMP  (cytosol)
   Genes: (HM65_RS05680 or WP_001295473.1) and unknown gene

Subsystem: Nucleotide salvage pathway